BiGGr 562_46724: Pyruvate metabolism
Organism: Escherichia coli (genome 562.46724)
9 reactions and 34 genes.
The model file names no subsystems; reactions are grouped by the subsystem or pathway that their identifiers have in BiGG, VMH, KEGG or MetaCyc, so a group may be only a fragment of its pathway.

- acetate + ATP(4-) ⇌ acetyl phosphate(2-) + ADP(3-) in the cytosol. acetate kinase (EC 2.7.2.1, 2.7.2.15), encoded by DOCAPOMN_01537 or DOCAPOMN_02228 or DOCAPOMN_00704. Rhea 11352.
- acetyl-CoA(4-) + phosphate ⇌ acetyl phosphate(2-) + coenzyme A(4-) in the cytosol. phosphotransacetylase (EC 2.3.1.8), encoded by DOCAPOMN_01536 or DOCAPOMN_01390. Rhea 19521.
- acetaldehyde + coenzyme A(4-) + NAD(1-) ⇌ acetyl-CoA(4-) + hydron + NADH(2-) in the cytosol. acetaldehyde dehydrogenase (acetylating) (EC 1.2.1.10), encoded by DOCAPOMN_04184 or DOCAPOMN_02986. Rhea 23288.
- ethanol + NAD(1-) ⇌ acetaldehyde + hydron + NADH(2-) in the cytosol. alcohol dehydrogenase (ethanol) (EC 1.1.1.1, 1.1.1.71), encoded by DOCAPOMN_02986 or DOCAPOMN_02713. Rhea 25290.
- hydron + oxaloacetate(2-) → CO2 + pyruvate in the cytosol. oxaloacetate decarboxylase (EC 1.1.1.38, 1.1.1.40, 4.1.1.3), encoded by DOCAPOMN_02227. Rhea 15641.
- coenzyme A(4-) + pyruvate → acetyl-CoA(4-) + formate in the cytosol. pyruvate formate lyase (EC 2.3.1.54), encoded by (DOCAPOMN_03592 and DOCAPOMN_03591) or (DOCAPOMN_03592 and DOCAPOMN_00705) or (DOCAPOMN_05137 and DOCAPOMN_05136) or (DOCAPOMN_03592 and DOCAPOMN_03591 and DOCAPOMN_01259). Rhea 11844.
- formate + hydron → CO2 + dihydrogen in the cytosol. Formate-hydrogen lyase, encoded by (DOCAPOMN_04982 and DOCAPOMN_01357 and DOCAPOMN_01359 and DOCAPOMN_01361 and DOCAPOMN_01364 and DOCAPOMN_01363 and DOCAPOMN_01360 and DOCAPOMN_01356 and DOCAPOMN_01358 and DOCAPOMN_01362 and DOCAPOMN_01365) or (DOCAPOMN_04982 and DOCAPOMN_01117 and DOCAPOMN_01116 and DOCAPOMN_01115 and DOCAPOMN_01119 and DOCAPOMN_01118 and DOCAPOMN_01120). Rhea 27610. Closed in the default model.
- (R)-lactate + NAD(1-) ⇌ hydron + NADH(2-) + pyruvate in the cytosol. D-lactate dehydrogenase (EC 1.1.1.28), encoded by DOCAPOMN_02802. Rhea 16369.
- acetate + ATP(4-) + coenzyme A(4-) → acetyl-CoA(4-) + adenosine 5'-monophosphate(2-) + diphosphate(3-) in the cytosol. acetyl-CoA synthetase (EC 6.2.1.1), encoded by DOCAPOMN_04993. Rhea 23176.

Genes: DOCAPOMN_04184, DOCAPOMN_02986, DOCAPOMN_04993, DOCAPOMN_03592, DOCAPOMN_03591, DOCAPOMN_00705, DOCAPOMN_05137, DOCAPOMN_05136, DOCAPOMN_01259, DOCAPOMN_01536, DOCAPOMN_01390, DOCAPOMN_01537, DOCAPOMN_02228, DOCAPOMN_00704, DOCAPOMN_02713, DOCAPOMN_02227, DOCAPOMN_04982, DOCAPOMN_01357, DOCAPOMN_01359, DOCAPOMN_01361, DOCAPOMN_01364, DOCAPOMN_01363, DOCAPOMN_01360, DOCAPOMN_01356, DOCAPOMN_01358, DOCAPOMN_01362, DOCAPOMN_01365, DOCAPOMN_01117, DOCAPOMN_01116, DOCAPOMN_01115, DOCAPOMN_01119, DOCAPOMN_01118, DOCAPOMN_01120, DOCAPOMN_02802